Propanoate metabolism in Escherichia coli KTE126
Subsystem of AGORA2 Escherichia coli KTE126, a genome-scale metabolic model of Escherichia coli KTE126, version 2.01. It holds 18 reactions and 35 genes.

1. S Propane 1 2 diol dehydratase (12PPDSDH), EC 4.2.1.28
   (S)-propane-1,2-diol => H2O + Propanal  (cytosol)
   Genes: (WP_001553136.1 or A1YC_RS07565) or (WP_001090586.1 or A1YC_RS07555) or (A1YC_RS07560 or WP_000405041.1)
   MetaNetX MNXR7633

2. 2-Hydroxybutyrate:NAD+ Oxidoreductase (2HBO), EC 1.1.1.27
   2-Hydroxybutyrate + NAD+ <=> 2-Oxobutanoate + H+ + NADH  (cytosol)
   Genes: A1YC_RS03215
   Rhea 36374; KEGG R01000; MetaNetX MNXR94796

3. 2-Oxobutanoate formate lyase (OBTFL), EC 2.3.1.54
   2-Oxobutanoate + CoA => Formate + Propanoyl-CoA  (cytosol)
   Genes: (A1YC_RS19205 or A1YC_RS00800 or A1YC_RS13825) or A1YC_RS19205
   MetaNetX MNXR3938

4. 2-Methylcitrate Synthase (MCITS), EC 2.3.3.5
   H2O + Oxaloacetate + Propanoyl-CoA => 2-methylcitrate(3-) + CoA + H+  (cytosol)
   Rhea 23783; KEGG R00931; MetaNetX MNXR101417

5. 2-methylcitrate dehydratase (MCITD), EC 4.2.1.79
   2-methylcitrate(3-) => (Z)-but-2-ene-1,2,3-tricarboxylate + H2O  (cytosol)
   Genes: A1YC_RS15865 or WP_001275898.1
   MetaNetX MNXR33677

6. 2-methylisocitrate dehydratase (MICITD), EC 4.2.1.99
   (Z)-but-2-ene-1,2,3-tricarboxylate + H2O => (2S,3R)-3-hydroxybutane-1,2,3-tricarboxylate  (cytosol)

7. methylisocitrate lyase (MCITL2), EC 4.1.3.30
   (2S,3R)-3-hydroxybutane-1,2,3-tricarboxylate <=> Pyruvate + Succinate  (cytosol)
   Genes: WP_001552498.1 or A1YC_RS15870
   MetaNetX MNXR3442

8. Malonyl CoA pyruvate carboxytransferase (MALCOAPYRCT)
   Malonyl-CoA + Pyruvate <=> Acetyl-CoA + Oxaloacetate  (cytosol)
   Genes: A1YC_RS22035
   MetaNetX MNXR14578

9. S 2 Methyl 3 oxopropanoyl CoA pyruvate carboxyltransferase (PYRCT)
   (S)-methylmalonyl-CoA(5-) + Pyruvate <=> Oxaloacetate + Propanoyl-CoA  (cytosol)
   Genes: A1YC_RS22035
   MetaNetX MNXR84576

10. Propanoyl-CoA:acetyl-CoA C-acyltransferase (PPCOACAT)
   choloyl-CoA(4-) + Propanoyl-CoA <=> 3alpha,7alpha,12alpha-trihydroxy-24-oxo-5beta-cholestan-26-oyl-CoA(4-) + CoA  (cytosol)
   Genes: WP_001298545.1 or A1YC_RS15850

11. Phosphate acetyltransferase (PTA2), EC 2.3.1.8
   phosphate + Propanoyl-CoA => CoA + Propanoyl phosphate  (cytosol)
   Genes: A1YC_RS06125 or WP_001553230.1 or WP_000584522.1
   MetaNetX MNXR4501

12. Propionate kinase (PPAKr), EC 2.7.2.1
   ADP + Propanoyl phosphate <=> ATP + Propionate  (cytosol)
   Genes: (A1YC_RS06130 or A1YC_RS19210 or WP_000095707.1) or (A1YC_RS19210 or WP_001298325.1) or (WP_001298325.1 or A1YC_RS19210)
   MetaNetX MNXR4375

13. Acetate Coenzyme A Ligase (ADP-Forming) (ACCOAL), EC 6.2.1.13
   ATP + CoA + Propionate => ADP + phosphate + Propanoyl-CoA  (cytosol)
   Genes: (A1YC_RS15860 or WP_000010273.1) and (WP_001552212.1 or A1YC_RS22955)
   MetaNetX MNXR95221

14. Acetyl Coenzyme A Synthase (Propionate) (ACS2), EC 6.2.1.17
   ATP + CoA + Propionate => AMP + Propanoyl-CoA + Diphosphate  (cytosol)
   Genes: WP_000010273.1 or A1YC_RS15860
   MetaNetX MNXR95222

15. 3-Hydroxypropionate Dehydrogenase (3HPPD), EC 1.1.1.59
   3-hydroxypropionate + NAD+ <=> H+ + 3-oxopropanoate + NADH  (cytosol)
   Genes: A1YC_RS10150
   MetaNetX MNXR161

16. 3-Oxopropanoate:NADP+ oxidoreductase (decarboxylating, CoA-acetylating) (MMSAD5)
   CoA + 3-oxopropanoate + NADP+ <=> H+ + Malonyl-CoA + NADPH  (cytosol)
   Genes: A1YC_RS04045 or WP_001553553.1 or WP_001289165.1
   MetaNetX MNXR8994

17. Acetoacetyl Coenzyme A:Acetate Coa-Transferase (AACOAT), EC 6.2.1.16
   Acetoacetate + ATP + CoA => Acetoacetyl-CoA + AMP + Diphosphate  (cytosol)
   Genes: unknown gene and (WP_032149509.1 or A1YC_RS09115)
   Rhea 16120; KEGG R01357; MetaNetX MNXR95136

18. Methylmalonyl-CoA mutase (MMM2r), EC 5.4.99.2
   Succinyl-CoA <=> (R)-methylmalonyl-CoA(5-)  (cytosol)
   Genes: A1YC_RS18040
   MetaNetX MNXR3604